# Cardiolipin Biosynthesis CL(10:0/10:0/22:0/24:1(9Z)) (SMP0002868, PW003666)

Organism: Saccharomyces cerevisiae
Category: Metabolite Pathway / Metabolic

## Description
The biosynthesis of cardiolipin (CL) begins in the endoplasmic reticulum. Glycerone phosphate interacts with an NADPH resulting in the release of NADP and glycerol 3-phosphate. Glycerol 3-phosphate reacts with glycerol-3-phosphate O-acyltransferase resulting in the release of 1-acyl-sn-glycerol 3-phosphate (lysophosphatidic acid or LysoPA). The resulting compound reacts with an acyl-CoA via lysophosphatidate acyltransferase, resulting in the release of a phosphatidic acid (PA or 1,2-diacyl-sn-glycerol 3-phosphate). Phosphatidic acid is transported to the mitochondrial outer membrane. Once in, it gets transported into the mitochondrial inner membrane. The phosphatidic acid reacts with cytidine triphosphate through a phosphatidate cytidyltransferase resulting in the release of a CDP-diacylglycerol (CDP-DG). The resulting compound reacts with a glycerol 3-phosphate through a CDP-diacylglycerol-glycerol-3-phosphate 3-phosphatidyltransferase resulting in the release of cytidine monophosphate and phosphatidylglycerophosphate (PGP). PGP reacts with phosphatidylglycerophosphatase GEP4 resulting in the release of phosphatidylglycerol (PG). PG reacts with a CDP-DG through a cardiolipin synthase resulting in the release of CL and cytidine monophosphate. Cardiolipin remodelling begins with the removal of an acyl chain to form 1-monolysocardiolipin (1-MLCL) via the lipase Cld1p. This is followed by the enzyme Taz1p transferring an acyl chain from a phospholipid (e.g. phosphatidylcholine) to reform cardiolipin.

## Steps
1. Hydrogen Ion + Glycerone phosphate + NADPH => NADP + Glycerol 3-phosphate
2. (2E)-Hexadecenoyl-CoA + Glycerol 3-phosphate => Coenzyme A + 1-palmitoylglycerol 3-phosphate; enzyme: Glycerol-3-phosphate O-acyltransferase (GPT2, SCT1)
3. Palmityl-CoA + 1-palmitoylglycerol 3-phosphate => Coenzyme A + PA(10:0/10:0); enzyme: oleoyl-CoA: lysophosphatidate acyltransferase (LOA1, ALE1, TGL4, SLC1, TGL5)
4. Transport: PA(10:0/10:0) [Mitochondrial Outer Membrane] => PA(10:0/10:0) [Inner Membrane]; transporter: Ups1/Mdm35p heterodimer (UPS1, MDM35)
5. Transport: PA(10:0/10:0) [Endoplasmic Reticulum] => PA(10:0/10:0) [Mitochondrial Outer Membrane]; transporter: ERMES COMPLEX (MMM1, MDM12, MDM10, MDM34)
6. Cytidine triphosphate + Hydrogen Ion + PA(10:0/10:0) => CDP-DG(10:0/10:0) + Pyrophosphate; enzyme: Phosphatidate cytidylyltransferase (CDS1, TAM41); EC 2.7.7.41
7. CDP-DG(10:0/10:0) + Glycerol 3-phosphate => Cytidine monophosphate + PGP(10:0/10:0) + Hydrogen Ion; enzyme: CDP-diacylglycerol--glycerol-3-phosphate 3-phosphatidyltransferase (PGS1); EC 2.7.8.5
8. PGP(10:0/10:0) + Water => PG(10:0/10:0) + Phosphate; enzyme: Phosphatidylglycerophosphatase GEP4, mitochondrial (GEP4); EC 3.1.3.27
9. PG(10:0/10:0) + CDP-DG(22:0/24:1(9Z)) => Cytidine monophosphate + Hydrogen Ion + CL(10:0/10:0/22:0/24:1(9Z)); enzyme: Cardiolipin synthase (CMP-forming) (CRD1); EC 2.7.8.41
10. CL(10:0/10:0/22:0/24:1(9Z)) => CL(10:0/10:0/22:0/24:1(9Z)) (the change is not specified)
11. CL(10:0/10:0/22:0/24:1(9Z)) => 1-MLCL(0:0/10:0/10:0/22:0); enzyme: lipase Cldp1 (CENPK1137D_3078)
12. 1-MLCL(0:0/10:0/10:0/22:0) => 2-MLCL(10:0/10:0/22:0/0:0)
13. 2-MLCL(10:0/10:0/22:0/0:0) => 2-MLCL(10:0/10:0/22:0/0:0) (the change is not specified)
14. 2-MLCL(10:0/10:0/22:0/0:0) => CL(10:0/10:0/22:0/24:1(9Z)); enzyme: transacylase Taz1p (CENPK1137D_1833)

## Proteins
Glycerol-3-phosphate O-acyltransferase 2 (GPT2, P36148); Glycerol-3-phosphate O-acyltransferase 1 (SCT1, P32784); acyl-CoA:lyso-phospholipid acyltransferase (ALE1, Q08548); Probable 1-acyl-sn-glycerol-3-phosphate acyltransferase (SLC1, P33333); Lipase 4 (TGL4, P36165); Lysophosphatidic acid:oleoyl-CoA acyltransferase 1 (LOA1, Q06508); Lipase 5 (TGL5, Q12043); CDP-diacylglycerol--glycerol-3-phosphate 3-phosphatidyltransferase (PGS1, P25578); Phosphatidate cytidylyltransferase, mitochondrial (TAM41, P53230); Phosphatidylglycerophosphatase GEP4, mitochondrial (GEP4, P38812); Protein UPS1, mitochondrial (UPS1, Q05776); Mitochondrial distribution and morphology protein 34 (MDM34, P53083); Phosphatidate cytidylyltransferase (CDS1, P38221); Mitochondrial distribution and morphology protein 35 (MDM35, O60200); Maintenance of mitochondrial morphology protein 1 (MMM1, P41800); Mitochondrial distribution and morphology protein 10 (MDM10, P18409); Mitochondrial distribution and morphology protein 12 (MDM12, Q92328); Cardiolipin synthase (CMP-forming) (CRD1, Q07560); lipase Cldp1 (CENPK1137D_3078, N1P9W4); transacylase Taz1p (CENPK1137D_1833, N1NWI7)

## Metabolites
(2E)-Hexadecenoyl-CoA; 1-MLCL(0:0/10:0/10:0/22:0); 1-palmitoylglycerol 3-phosphate; 2-MLCL(10:0/10:0/22:0/0:0); CDP-DG(10:0/10:0); CDP-DG(22:0/24:1(9Z)); CL(10:0/10:0/22:0/24:1(9Z)); Coenzyme A; Cytidine monophosphate; Cytidine triphosphate; Glycerol 3-phosphate; Glycerone phosphate; Hydrogen Ion; NADP; NADPH; PA(10:0/10:0); PG(10:0/10:0); PGP(10:0/10:0); Palmityl-CoA; Phosphate; Pyrophosphate; Water

## References
PMID 8196651, PMID 7961476, PMID 15210723, PMID 7476212, PMID 8789261, PMID 9169874, PMID 11544256, PMID 8196765, PMID 24374639, PMID 7608137, PMID 1332308, PMID 8972579, PMID 8203164